Inositol phosphate metabolism in Homo sapiens
Subsystem of Model Exported from COBRA Toolbox (h-escoffier/MetabolicMediaLibrary), a genome-scale metabolic model of Homo sapiens. It holds 90 reactions and 105 genes.

reaction | equation | compartment | EC | gene rule | PMID
Inositol-1, 3, 4, 6-Tetrakisphosphate 5-Kinase, Nucleus | Adenosine Triphosphate + Myo-Inositol 1,3,4,6-Tetrakisphosphate -> Proton + Adenosine Diphosphate + Myo-Inositol 1,3,4,5,6-Pentakisphosphate | nucleus | 2.7.1.140 | IPMK | 12027805, 12223481, 2906139
Myo-Inositol-1-Phosphate Synthase | D-Glucose 6-Phosphate -> 1D-Myo-Inositol 1-Phosphate | cytoplasm | 5.5.1.4 | ISYNA1 | 12941308
Myo-Inositol 1-Phosphatase | Water + 1D-Myo-Inositol 1-Phosphate -> Orthophosphate + Myo-Inositol | cytoplasm | 3.1.3.25 | IMPA1 or IMPA2 or MTMR1 or MTMR2 | 1377913, 2906139, 9322233
Inositol Oxygenase | Oxygen + Myo-Inositol -> Water + Proton + D-Glucuronate | cytoplasm | 1.13.99.1 | MIOX | 15504367
Inositol-3, 4, 5, 6-Tetrakisphosphate 1-Kinase | Adenosine Triphosphate + 1D-Myo-Inositol 3,4,5,6-Tetrakisphosphate -> Proton + Adenosine Diphosphate + Myo-Inositol 1,3,4,5,6-Pentakisphosphate | cytoplasm | 2.7.1.134 | - | 2906139
Inositol-1, 3, 4, 5, 6-Pentakisphosphate 2-Kinase | Adenosine Triphosphate + Myo-Inositol 1,3,4,5,6-Pentakisphosphate -> Proton + Adenosine Diphosphate + Myo-Inositol Hexakisphosphate | cytoplasm | - | - | 2906139
ATP:1D-Myo-Inositol-Hexakisphosphate 5-Phosphotransferase | Adenosine Triphosphate + Myo-Inositol Hexakisphosphate -> Adenosine Diphosphate + 5-Diphosphoinositol Pentakisphosphate | cytoplasm | 2.7.4.21 | IP6K2 or PPIP5K2 or IP6K3 or PPIP5K1 or IP6K1 | -
5-Diphosphoinositol-1, 2, 3, 4, 6-Pentakisphosphate Diphosphohydrolase | Water + 5-Diphosphoinositol Pentakisphosphate -> Proton + Orthophosphate + Myo-Inositol Hexakisphosphate | cytoplasm | 3.6.1.52 | IP6K3 or IP6K1 or IP6K1 | 11502751
ATP:1D-Myo-Inositol-5-Diphosphate-Pentakisphosphate Phosphotransferase | Adenosine Triphosphate + 5-Diphosphoinositol Pentakisphosphate -> Proton + Adenosine Diphosphate + Diphosphate + Diphosphoinositol Tetrakisphosphate | cytoplasm | 2.7.4.24 | PPIP5K2 or PPIP5K1 | -
Diphosphoinositol-1, 3, 4, 6-Tetrakisphosphate Diphosphohydrolase | Water + Diphosphoinositol Tetrakisphosphate -> Proton + Orthophosphate + Myo-Inositol 1,3,4,5,6-Pentakisphosphate | cytoplasm | 3.1.4.3 | IP6K3 or IP6K1 or IP6K1 | 11502751
Phosphatidylinositol 4-Phosphate 3-Kinase, Endoplasmic Reticulum | Adenosine Triphosphate + 1-Phosphatidyl-1D-Myo-Inositol 4-Phosphate -> Adenosine Diphosphate + Proton + 1-Phosphatidyl-1D-Myo-Inositol 3,4-Bisphosphate | endoplasmic_reticulum | 2.7.1.68 | PIK3C2B | 9830063
Phosphatidylinositol-5-Phosphate 3-Kinase, Endoplasmic Reticulum | Adenosine Triphosphate + 1-Phosphatidyl-1D-Myo-Inositol 5-Phosphate -> Adenosine Diphosphate + Proton + 1-Phosphatidyl-1D-Myo-Inositol 3,5-Bisphosphate | endoplasmic_reticulum | 2.7.1.153 | PIK3C2B | 10358929
Phosphatidylinositol 3-Kinase, Endoplasmic Reticulum | Adenosine Triphosphate + 1-Phosphatidyl-1D-Myo-Inositol -> Adenosine Diphosphate + Proton + 1-Phosphatidyl-1D-Myo-Inositol 3-Phosphate | endoplasmic_reticulum | 2.7.1.137 | PIK3C2B | 9830063
5-Diphosphoinositol-1, 2, 3, 4, 6-Pentakisphosphate Diphosphohydrolase, Nuclear | Water + 5-Diphosphoinositol Pentakisphosphate -> Proton + Myo-Inositol Hexakisphosphate + Orthophosphate | nucleus | 3.6.1.52 | IP6K2 or IP6K1 or IP6K2 or IP6K2 or IP6K1 or IP6K2 or IP6K3 or IP6K2 or IP6K2 | 11502751
Diphosphoinositol-1, 3, 4, 6-Tetrakisphosphate Diphosphohydrolase, Nucleus | Water + Diphosphoinositol Tetrakisphosphate -> Proton + Myo-Inositol 1,3,4,5,6-Pentakisphosphate + Orthophosphate | nucleus | - | IP6K3 or IP6K2 or IP6K1 or IP6K2 or IP6K2 or IP6K1 or IP6K2 or IP6K2 or IP6K2 | 11502751
1D-Myo-Inositol-3-Phosphate Lyase (Isomerizing) | D-Glucose 6-Phosphate -> 1D-Myo-Inositol 3-Phosphate | cytoplasm | 5.5.1.4 | ISYNA1 | -
Myo-Inositol 3-Phosphatase | Water + 1D-Myo-Inositol 3-Phosphate -> Orthophosphate + Myo-Inositol | cytoplasm | 3.1.3.25 | IMPA1 or IMPA2 | 1377913, 2906139, 9322233
Phosphatidylinositol N-Acetylglucosaminyltransferase | 1-Phosphatidyl-1D-Myo-Inositol + Uridine-5'-Diphosphate-N-Acetyl-Alpha-D-Glucosamine -> Proton + Uridine Diphosphate + 6-(N-Acetyl-Alpha-D-Glucosaminyl)-1-Phosphatidyl-1D-Myo-Inositol | endoplasmic_reticulum | 2.4.1.198 | PIGQ or PIGH or PIGC or PYURF or PIGA or PIGP or PIGY | -
N-Acetylglucosaminylphosphatidylinositol Deacetylase | Water + 6-(N-Acetyl-Alpha-D-Glucosaminyl)-1-Phosphatidyl-1D-Myo-Inositol -> Acetate + D-Glucosaminylphosphatidylinositol | endoplasmic_reticulum | 3.5.1.89 | PIGL | -
HMR_7187 | Palmitoyl Coenzyme A (N-C16:0 Coenzyme A) + D-Glucosaminylphosphatidylinositol -> Coenzyme A + Glucosaminyl-Acylphosphatidylinositol | endoplasmic_reticulum | 2.3.-.- | PIGW | -
Glycosylphosphatidylinositol Phospholipase D | Water + D-Glucosaminylphosphatidylinositol -> 2 Proton + Phosphatidate + 6-(Alpha-D-Glucosaminyl)-1D-Myo-Inositol | endoplasmic_reticulum | 3.1.4.50 | GPLD1 | -
Dolichyl-Phosphate-D-Mannose:Protein O-D-Mannosyltransferase | Dolichyl Phosphate + O-D-Mannosylprotein <-> Dolichyl Phosphate D-Mannose, Human Liver Homolog + Protein-Linked Serine Residue (Glycosaminoglycan Attachment Site) | cytoplasm | 2.4.1.109 | POMT2 or POMT1 | -
HMR 8395 | Phosphatidylethanolamine + Phosphoethanolaminyl-Trimannosyl-Glucosaminyl-Acylphosphatidylinositol (H6) -> (Phosphoethanolaminyl-Mannosyl),(Phosphoethanolaminyl)-Dimannosyl-Glucosaminyl-Acylphosphatidylinositol (H7) + 1,2-Diacylglycerol-Ld-Pe-Pool | endoplasmic_reticulum | 2.7.1.137 | PIGF or PIGG | -
HMR 8399 | Phosphatidylethanolamine + (Phosphoethanolaminyl-Mannosyl),(Phosphoethanolaminyl)-Dimannosyl-Glucosaminyl-Acylphosphatidylinositol (H7) -> Gpi Heparan Sulfate + 1,2-Diacylglycerol-Ld-Pe-Pool | endoplasmic_reticulum | 2.7.-.- | PIGN | -
HMR 8397 | Phosphatidylethanolamine + Phosphoethanolaminyl-Trimannosyl-Glucosaminyl-Acylphosphatidylinositol (H6) -> (Phosphoethanolaminyl-Dimannosyl),(Phosphoethanolaminyl)-Mannosyl-Glucosaminyl-Acylphosphatidylinositol (H7) + 1,2-Diacylglycerol-Ld-Pe-Pool | endoplasmic_reticulum | 2.7.-.- | PIGN | -
Inositol-1, 3, 4, 5-Triphosphate 6-Kinase, Nucleus | Adenosine Triphosphate + 1D-Myo-Inositol 1,3,4,5-Tetrakisphosphate -> Proton + Adenosine Diphosphate + Myo-Inositol 1,3,4,5,6-Pentakisphosphate | nucleus | - | IPMK | 12027805, 12223481, 2906139
Inositol-1, 3, 4, 5-Trisphosphate 5-Phosphatase | Water + 1D-Myo-Inositol 1,3,4,5-Tetrakisphosphate -> Orthophosphate + 1D-Myo-Inositol 1,3,4-Trisphosphate | cytoplasm | 3.1.3.56 | INPP5D or SYNJ1 or INPPL1 or INPP5J or SYNJ1 or INPP5J or INPP5B or INPP5E or INPP5A | 10593988, 10764818, 15261714, 2906139, 7721860, 8006039, 8013665, 8530088, 8769125, 9428629, 9824312
Inositol-1, 3, 4-Trisphosphate 4-Phosphatase | Water + 1D-Myo-Inositol 1,3,4-Trisphosphate -> Orthophosphate + 1D-Myo-Inositol 1,3-Bisphosphate | cytoplasm | 3.1.3.66 | - | 2906139
Inositol-1, 3-Bisphosphate 3-Phosphatase | Water + 1D-Myo-Inositol 1,3-Bisphosphate -> Orthophosphate + 1D-Myo-Inositol 1-Phosphate | cytoplasm | 3.1.3.64 | - | 2906139
Inositol-1, 3, 4-Trisphosphate 6-Kinase | Adenosine Triphosphate + 1D-Myo-Inositol 1,3,4-Trisphosphate -> Proton + Adenosine Diphosphate + Myo-Inositol 1,3,4,6-Tetrakisphosphate | cytoplasm | 2.7.1.134 | - | 2906139
ATP:1D-Myo-Inositol-1, 3, 4, 6-Tetrakisphosphate 5-Phosphotransferase | Adenosine Triphosphate + Myo-Inositol 1,3,4,6-Tetrakisphosphate -> Proton + Adenosine Diphosphate + Myo-Inositol 1,3,4,5,6-Pentakisphosphate | cytoplasm | 2.7.1.140 | IPMK | -
Inositol-1, 3, 4-Trisphosphate 1-Phosphatase | Water + 1D-Myo-Inositol 1,3,4-Trisphosphate -> Orthophosphate + 1D-Myo-Inositol 3,4-Bisphosphate | cytoplasm | 3.1.3.61 | INPP1 | 2906139, 8390685
Inositol-3, 4-Bisphosphate 4-Phosphatase | Water + 1D-Myo-Inositol 3,4-Bisphosphate -> Orthophosphate + 1D-Myo-Inositol 3-Phosphate | cytoplasm | 3.1.3.66 | INPP4A or INPP4A or INPP4B | 2906139, 7608176, 9295334
ATP:1D-Myo-Inositol-1, 3, 4-Trisphosphate 5-Phosphotransferase | Adenosine Triphosphate + 1D-Myo-Inositol 1,3,4-Trisphosphate -> Proton + Adenosine Diphosphate + 1D-Myo-Inositol 1,3,4,5-Tetrakisphosphate | cytoplasm | 2.7.1.159 | ITPK1 | -
D-Myo-Inositol 1, 3, 4, 5-Tetrakisphosphate 3-Phosphohydrolase | Water + 1D-Myo-Inositol 1,3,4,5-Tetrakisphosphate -> Orthophosphate + 1D-Myo-Inositol 1,4,5-Trisphosphate | cytoplasm | 3.1.3.62 | MINPP1 | -
Inositol-1, 4, 5-Trisphosphate 3-Kinase | Adenosine Triphosphate + 1D-Myo-Inositol 1,4,5-Trisphosphate -> Proton + Adenosine Diphosphate + 1D-Myo-Inositol 1,3,4,5-Tetrakisphosphate | cytoplasm | 2.7.1.127 | ITPKA or ITPKC or ITPKB | 11085927, 1654894, 2906139
Inositol-1, 4, 5-Trisphosphate 5-Phosphatase | Water + 1D-Myo-Inositol 1,4,5-Trisphosphate -> Orthophosphate + (1R,2R,3R,4R,5R,6S)-2,3,5,6-Tetrahydroxy-4-(Phosphonatooxy)Cyclohexyl Phosphate | cytoplasm | 3.1.3.56 | INPP5D or SYNJ1 or INPPL1 or INPP5J or SYNJ1 or INPP5J or INPP5B or INPP5E or INPP5A | 10593988, 10764818, 15261714, 2906139, 7721860, 8006039, 8013665, 8530088, 8769125, 9428629, 9824312
Inositol-1, 4-Bisphosphate 4-Phosphatase | Water + (1R,2R,3R,4R,5R,6S)-2,3,5,6-Tetrahydroxy-4-(Phosphonatooxy)Cyclohexyl Phosphate -> Orthophosphate + 1D-Myo-Inositol 1-Phosphate | cytoplasm | - | - | 2906139
Inositol-1, 4-Bisphosphate 1-Phosphatase | Water + (1R,2R,3R,4R,5R,6S)-2,3,5,6-Tetrahydroxy-4-(Phosphonatooxy)Cyclohexyl Phosphate -> Orthophosphate + 1D-Myo-Inositol 4-Phosphate | cytoplasm | 3.1.3.61 | INPP1 | 2906139, 8390685
Myo-Inositol 4-Phosphatase | Water + 1D-Myo-Inositol 4-Phosphate -> Orthophosphate + Myo-Inositol | cytoplasm | 3.1.3.25 | IMPA1 or IMPA2 | 1377913, 2906139, 9322233
ATP:1D-Myo-Inositol-1, 4, 5-Trisphosphate 6-Phosphotransferase | Adenosine Triphosphate + 1D-Myo-Inositol 1,4,5-Trisphosphate -> Proton + Adenosine Diphosphate + Inositol 1,4,5,6-Tetrakisphosphate | cytoplasm | 2.7.1.151 | IPMK | -
ATP:1D-Myo-Inositol-1, 4, 5, 6-Tetrakisphosphate 3-Phosphotransferase | Adenosine Triphosphate + Inositol 1,4,5,6-Tetrakisphosphate -> Proton + Adenosine Diphosphate + Myo-Inositol 1,3,4,5,6-Pentakisphosphate | cytoplasm | 2.7.1.151 | IPMK | -
Inositol-1, 4, 5, 6- Tetrakisphosphate 3-Kinase, Nucleus | Adenosine Triphosphate + Inositol 1,4,5,6-Tetrakisphosphate -> Proton + Adenosine Diphosphate + Myo-Inositol 1,3,4,5,6-Pentakisphosphate | nucleus | 2.7.1.151 | IPMK | 12027805, 12223481, 2906139
Inositol-1, 4, 5-Triphosphate 6-Kinase, Nucleus | Adenosine Triphosphate + 1D-Myo-Inositol 1,4,5-Trisphosphate -> Proton + Adenosine Diphosphate + Inositol 1,4,5,6-Tetrakisphosphate | nucleus | 2.7.1.151 | IPMK | 12027805, 12223481, 2906139
Inositol-1, 4, 5-Trisphosphate 3-Kinase, Nucleus | Adenosine Triphosphate + 1D-Myo-Inositol 1,4,5-Trisphosphate -> Proton + Adenosine Diphosphate + 1D-Myo-Inositol 1,3,4,5-Tetrakisphosphate | nucleus | 2.7.1.127 | IPMK | 12027805, 12223481, 2906139
Phosphatidylinositol-3, 4, 5-Trisphosphate 3-Phosphatase | Water + 1-Phosphatidyl-1D-Myo-Inositol 3,4,5-Trisphosphate -> Orthophosphate + Phosphatidylinositol 4,5-Bisphosphate | cytoplasm | 3.1.3.67 | PTEN | 11463863
Phosphatidylinositol 4, 5-Bisphosphate 3-Kinase | Adenosine Triphosphate + Phosphatidylinositol 4,5-Bisphosphate -> Proton + Adenosine Diphosphate + 1-Phosphatidyl-1D-Myo-Inositol 3,4,5-Trisphosphate | cytoplasm | 2.7.1.153 | (PIK3CB and PIK3R1) or (PIK3CD and PIK3R3) or (PIK3R2 and PIK3CA) or (PIK3CD and PIK3R1) or (PIK3CD and PIK3R1) or (PIK3CB and PIK3R1) or (PIK3R2 and PIK3CB) or (PIK3R1 and PIK3CA) or (HCST and PIK3CG) or (PIK3R5 and PIK3CG) or (PIK3R1 and PIK3CD) or (PIK3CA and PIK3R1) or (PIK3CA and PIK3R3) or (PIK3CA and PIK3R1) or (PIK3CB and PIK3R3) or (PIK3CD and PIK3R2) or (PIK3R1 and PIK3CB) | 12507995, 15780590, 2174051, 7624799, 7713498, 8246984, 9113989
Phosphatidylinositol-3, 4, 5-Trisphosphate 5-Phosphatase | Water + 1-Phosphatidyl-1D-Myo-Inositol 3,4,5-Trisphosphate -> Orthophosphate + 1-Phosphatidyl-1D-Myo-Inositol 3,4-Bisphosphate | cytoplasm | 1.5.1.12 | INPP5B or INPP5J or INPP5D or INPPL1 or SYNJ2 or INPP5E or SYNJ1 or INPP5J or SYNJ1 or INPP5A | 10358929
Phosphatidylinositol 3, 4-Bisphosphate 5-Kinase | Adenosine Triphosphate + 1-Phosphatidyl-1D-Myo-Inositol 3,4-Bisphosphate -> Proton + Adenosine Diphosphate + 1-Phosphatidyl-1D-Myo-Inositol 3,4,5-Trisphosphate | cytoplasm | - | PIP5K1A or PIP5K1C or PIP5K1B | 10358929, 1850246, 1851250, 2174884, 8042983
Phosphatidylinositol-3, 4, 5-Trisphosphate 3-Phosphatase | Water + 1-Phosphatidyl-1D-Myo-Inositol 3,4,5-Trisphosphate -> Orthophosphate + 1-Phosphatidyl-1D-Myo-Inositol 3,5-Bisphosphate | cytoplasm | 3.1.3.67 | TPTE2 or PTEN | 7556092
HMR 6545 | Water + 1-Phosphatidyl-1D-Myo-Inositol 3,5-Bisphosphate -> Orthophosphate + 1-Phosphatidyl-1D-Myo-Inositol 3-Phosphate | cytoplasm | 3.1.3.- | MTMR7 or PHPT1 or MTMR1 or MTMR2 or MTMR8 or TNS2 or NT5DC3 or FIG4 or PLPPR5 or NT5C or SGPP1 or CTDSPL2 or PTPRQ or MTMR6 or DUSP11 or PTPDC1 or PLPP7 or SGPP2 or MTMR14 or INPPL1 or PMPCA or INPP5F or NT5M or PLPP6 or SACM1L or MDP1 | -
Phosphatidylinositol 3-Phosphate 4-Kinase | Adenosine Triphosphate + 1-Phosphatidyl-1D-Myo-Inositol 3-Phosphate -> Proton + Adenosine Diphosphate + 1-Phosphatidyl-1D-Myo-Inositol 3,4-Bisphosphate | cytoplasm | 2.7.1.68 | PI4K2A or PI4KA or PIP5K1A or PIP5K1C or PIP5K1B or PI4KB | 10358929, 9211928, 9367159
1-Phosphatidyl-1D-Myo-Inositol-3, 4-Bisphosphate 4-Phosphohydrolase | Water + 1-Phosphatidyl-1D-Myo-Inositol 3,4-Bisphosphate -> Orthophosphate + 1-Phosphatidyl-1D-Myo-Inositol 3-Phosphate | cytoplasm | 3.1.3.66 | INPP4A or INPP4B | -
Phosphatidylinositol 3-Phosphate 5-Kinase | Adenosine Triphosphate + 1-Phosphatidyl-1D-Myo-Inositol 3-Phosphate -> Proton + Adenosine Diphosphate + 1-Phosphatidyl-1D-Myo-Inositol 3,5-Bisphosphate | cytoplasm | 2.7.1.68 | PIP5K1A or PIP5K1C or PIP5K1B | 10358929
1-Phosphatidylinositol-4-Phosphate 5-Kinase | Adenosine Triphosphate + 1-Phosphatidyl-1D-Myo-Inositol 3,5-Bisphosphate -> Proton + Adenosine Diphosphate + 1-Phosphatidyl-1D-Myo-Inositol 3,4,5-Trisphosphate | cytoplasm | 2.7.1.68 | PIP5K1B or PIP5K1A or PIP5KL1 or PIP5K1C | 9211928, 10231032, 11493657, 10358929
Phosphatidylinositol-3, 4, 5-Trisphosphate 3-Phosphatase | Water + 1-Phosphatidyl-1D-Myo-Inositol 3,4-Bisphosphate -> Orthophosphate + 1-Phosphatidyl-1D-Myo-Inositol 4-Phosphate | cytoplasm | 3.1.3.67 | TPTE2 or PTEN | -
Phosphatidylinositol 4-Phosphate 3-Kinase | Adenosine Triphosphate + 1-Phosphatidyl-1D-Myo-Inositol 4-Phosphate -> Proton + Adenosine Diphosphate + 1-Phosphatidyl-1D-Myo-Inositol 3,4-Bisphosphate | cytoplasm | 2.7.1.68 | (PIK3CB and PIK3R1) or (PIK3R2 and PIK3CA) or (PIK3CD and PIK3R2) or PIK3C2B or PIK3C2A or (PIK3CD and PIK3R3) or (PIK3CD and PIK3R1) or (PIK3CB and PIK3R3) or (PIK3R1 and PIK3CA) or PIK3C2G or (PIK3CB and PIK3R1) or (PIK3R2 and PIK3CB) or (PIK3R5 and PIK3CG) or (PIK3CD and PIK3R1) or (PIK3R1 and PIK3CD) or (PIK3CA and PIK3R3) or (PIK3CA and PIK3R1) or (HCST and PIK3CG) or (PIK3R1 and PIK3CB) or (PIK3CA and PIK3R1) | 7624799, 7713498, 8246984, 9113989, 9337861, 9830063, 9878262
Phosphatidylinositol 4-Phosphate Phospholipase C | Water + 1-Phosphatidyl-1D-Myo-Inositol 4-Phosphate -> Proton + Diglyceride + (1R,2R,3R,4R,5R,6S)-2,3,5,6-Tetrahydroxy-4-(Phosphonatooxy)Cyclohexyl Phosphate | cytoplasm | 2.7.1.68 | PLCB1 or PLCE1 or PLCH2 or PLCD3 or PLCZ1 or PLCH1 or PLCL1 or PLCB3 or PLCD1 or PLCXD2 or PLCB4 or PLCB1 or PLCG1 or PLCG1 or PLCG2 or PLCB2 or PLCB4 or PLCD4 | 10702670, 10702683, 10760467, 11022047, 11022048, 11118617, 12117804, 12213492, 12416999, 13333955, 15140260, 1644792, 2167438, 7607669, 7612006, 7633416, 7789993, 7835906, 7849701, 7890667, 8530101, 9345909
Phosphatidylinositol-4-Phosphate 4-Phosphatase | Water + 1-Phosphatidyl-1D-Myo-Inositol 4-Phosphate -> Orthophosphate + 1-Phosphatidyl-1D-Myo-Inositol | cytoplasm | 2.7.1.68 | - | 2425833
Phosphatidylinositol 3-Kinase | Adenosine Triphosphate + 1-Phosphatidyl-1D-Myo-Inositol -> Proton + Adenosine Diphosphate + 1-Phosphatidyl-1D-Myo-Inositol 3-Phosphate | cytoplasm | 2.7.1.137 | (PIK3R1 and PIK3CB) or (PIK3R5 and PIK3CG) or (PIK3CA and PIK3R1) or (PIK3CD and PIK3R1) or PIK3C2B or PIK3C2A or (PIK3CD and PIK3R2) or (PIK3R1 and PIK3CD) or (PIK3R2 and PIK3CB) or (PIK3CA and PIK3R1) or PIK3C2G or (PIK3CA and PIK3R3) or (PIK3CB and PIK3R1) or (HCST and PIK3CG) or (PIK3CB and PIK3R3) or (PIK3CD and PIK3R1) or (PIK3R2 and PIK3CA) or PIK3C3 or (PIK3CD and PIK3R3) or (PIK3CB and PIK3R1) or (PIK3R1 and PIK3CA) | 7624799, 7628435, 7713498, 8246984, 9113989, 9337861, 9830063, 9878262
Phosphatidylinositol 5-Kinase | Adenosine Triphosphate + 1-Phosphatidyl-1D-Myo-Inositol -> Proton + Adenosine Diphosphate + 1-Phosphatidyl-1D-Myo-Inositol 5-Phosphate | cytoplasm | 2.7.1.68 | PIP5K1A or PIP5K1C or PIP5K1B | 10358929, 9660759
Phosphatidylinositol-5-Phosphate 3-Kinase | Adenosine Triphosphate + 1-Phosphatidyl-1D-Myo-Inositol 5-Phosphate -> Proton + Adenosine Diphosphate + 1-Phosphatidyl-1D-Myo-Inositol 3,5-Bisphosphate | cytoplasm | 2.7.1.153 | (PIK3R1 and PIK3CB) or (PIK3R5 and PIK3CG) or (PIK3R1 and PIK3CA) or (PIK3CD and PIK3R1) or PIK3C2B or PIK3C2A or (PIK3CD and PIK3R2) or (PIK3R1 and PIK3CD) or (PIK3R2 and PIK3CB) or (PIK3CA and PIK3R1) or PIK3C2G or (PIK3CA and PIK3R3) or (PIK3CB and PIK3R1) or (HCST and PIK3CG) or (PIK3CB and PIK3R3) or (PIK3CD and PIK3R1) or (PIK3R2 and PIK3CA) or PIK3C3 or (PIK3CD and PIK3R3) or (PIK3CB and PIK3R1) or (PIK3CA and PIK3R1) | 10358929
Phosphatidylinositol-5-Phosphate 4-Kinase | Adenosine Triphosphate + 1-Phosphatidyl-1D-Myo-Inositol 5-Phosphate -> Proton + Adenosine Diphosphate + Phosphatidylinositol 4,5-Bisphosphate | cytoplasm | 2.7.1.149 | PI4KA or PI4K2A or PI4KB | 10358929, 9211928, 9367159
Phosphatidylinositol-4, 5-Bisphosphate 4-Phosphatase | Water + Phosphatidylinositol 4,5-Bisphosphate -> Orthophosphate + 1-Phosphatidyl-1D-Myo-Inositol 5-Phosphate | cytoplasm | - | - | 10358929
Phosphatidylinositol-3, 4, 5-Trisphosphate 3-Phosphatase | Water + 1-Phosphatidyl-1D-Myo-Inositol 5-Phosphate -> Orthophosphate + 1-Phosphatidyl-1D-Myo-Inositol | cytoplasm | 3.1.3.67 | TPTE2 or PTEN | 7556092, 9367831
Phosphatidylinositol Phospholipase C | Water + 1-Phosphatidyl-1D-Myo-Inositol -> Proton + Diglyceride + 1D-Myo-Inositol 1-Phosphate | cytoplasm | 3.1.4.3 | PLCB1 or PLCG2 or PLCH1 or PLCD3 or PLCZ1 or PLCD4 or PLCH2 or PLCG1 or PLCE1 or PLCXD2 or PLCB4 or PLCB3 or PLCG1 or PLCL1 or PLCB4 or PLCB2 or PLCB1 or PLCD1 | 10702670, 10702683, 10760467, 11022047, 11022048, 11118617, 12117804, 12213492, 12416999, 13333955, 15140260, 1644792, 2167438, 7607669, 7612006, 7633416, 7789993, 7835906, 7849701, 7890667, 8530101, 9345909
Phosphoinositide Phospholipase C | Water + 1-Phosphatidyl-1D-Myo-Inositol -> Proton + 1D-Myo-Inositol 1-Phosphate + 1,2-Diacylglycerol-Ld-Pi-Pool | cytoplasm | 3.1.4.11 | PLCB4 or PLCH1 or PLCD4 or PLCL1 or PLCG1 or PLCB2 or PLCE1 or PLCZ1 or PLCH2 or PLCB3 or PLCL2 or PLCD3 or PLCB1 or PLCD1 or PLCG2 or PLCXD2 | 11509606, 7356635
Phosphatidylinositol-4, 5-Bisphosphate 5-Phosphatase | Water + Phosphatidylinositol 4,5-Bisphosphate -> Orthophosphate + 1-Phosphatidyl-1D-Myo-Inositol 4-Phosphate | cytoplasm | 3.1.3.36 | SYNJ1 or INPP5E or OCRL or SYNJ2 or SYNJ1 or OCRL or INPP5B | 10764818, 12915445, 7721860, 7761412
Phosphatidylinositol 4, 5-Bisphosphate Phospholipase C | Water + Phosphatidylinositol 4,5-Bisphosphate -> Proton + Diglyceride + 1D-Myo-Inositol 1,4,5-Trisphosphate | cytoplasm | 3.1.4.11 | PLCB1 or PLCG2 or PLCH2 or PLCD3 or PLCZ1 or PLCD4 or PLCB2 or PLCG1 or PLCE1 or PLCD1 or PLCB4 or PLCB3 or PLCG1 or PLCL1 or PLCB4 or PLCXD2 or PLCB1 or PLCH1 | 10702670, 10702683, 10760467, 11022047, 11022048, 11118617, 12117804, 12213492, 12416999, 13333955, 15140260, 1644792, 2167438, 7607669, 7612006, 7633416, 7789993, 7835906, 7849701, 7890667, 8530101, 9345909
Phosphatidylinositol-3, 4, 5-Trisphosphate 3-Phosphatase, Nuclear | Water + 1-Phosphatidyl-1D-Myo-Inositol 3,4,5-Trisphosphate -> Phosphatidylinositol 4,5-Bisphosphate + Orthophosphate | nucleus | 3.1.3.67 | PTEN | 11463863, 12728269
Phosphatidylinositol 4, 5-Bisphosphate 3-Kinase, Nuclear | Adenosine Triphosphate + Phosphatidylinositol 4,5-Bisphosphate -> Proton + Adenosine Diphosphate + 1-Phosphatidyl-1D-Myo-Inositol 3,4,5-Trisphosphate | nucleus | 2.7.1.153 | - | 12728269
Phosphatidylinositol-3, 4, 5-Trisphosphate 5-Phosphatase, Nuclear | Water + 1-Phosphatidyl-1D-Myo-Inositol 3,4,5-Trisphosphate -> Orthophosphate + 1-Phosphatidyl-1D-Myo-Inositol 3,4-Bisphosphate | nucleus | - | - | 12728269
Phosphatidylinositol-3, 4-Bisphosphate 3-Phosphatase, Nuclear | Water + 1-Phosphatidyl-1D-Myo-Inositol 3,4-Bisphosphate -> 1-Phosphatidyl-1D-Myo-Inositol 4-Phosphate + Orthophosphate | nucleus | - | - | 12728269
Phosphatidylinositol 4-Phosphate 3-Kinase, Nuclear | Adenosine Triphosphate + 1-Phosphatidyl-1D-Myo-Inositol 4-Phosphate -> Proton + Adenosine Diphosphate + 1-Phosphatidyl-1D-Myo-Inositol 3,4-Bisphosphate | nucleus | - | - | 12728269
Phosphatidylinositol-3, 4-Bisphosphate 4-Phosphatase, Nuclear | Water + 1-Phosphatidyl-1D-Myo-Inositol 3,4-Bisphosphate -> Orthophosphate + 1-Phosphatidyl-1D-Myo-Inositol 3-Phosphate | nucleus | - | - | 12728269
Phosphatidylinositol-3-Phosphate 3-Phosphatase, Nuclear | Water + 1-Phosphatidyl-1D-Myo-Inositol 3-Phosphate -> 1-Phosphatidyl-1D-Myo-Inositol + Orthophosphate | nucleus | 2.6.1.58 | - | 12728269
Phosphatidylinositol 3-Kinase, Nuclear | Adenosine Triphosphate + 1-Phosphatidyl-1D-Myo-Inositol -> Proton + Adenosine Diphosphate + 1-Phosphatidyl-1D-Myo-Inositol 3-Phosphate | nucleus | 2.7.1.137 | - | 12728269
Phosphatidylinositol 3-Phosphate 4-Kinase, Nuclear | Adenosine Triphosphate + 1-Phosphatidyl-1D-Myo-Inositol 3-Phosphate -> Proton + Adenosine Diphosphate + 1-Phosphatidyl-1D-Myo-Inositol 3,4-Bisphosphate | nucleus | 1.14.16.1 | - | 12728269
Phosphatidylinositol 3, 4-Bisphosphate 5-Kinase, Nuclear | Adenosine Triphosphate + 1-Phosphatidyl-1D-Myo-Inositol 3,4-Bisphosphate -> Proton + Adenosine Diphosphate + 1-Phosphatidyl-1D-Myo-Inositol 3,4,5-Trisphosphate | nucleus | 2.6.1.58 | - | 12728269
Phosphatidylinositol 4-Kinase, Nuclear | Adenosine Triphosphate + 1-Phosphatidyl-1D-Myo-Inositol -> Proton + Adenosine Diphosphate + 1-Phosphatidyl-1D-Myo-Inositol 4-Phosphate | nucleus | 2.7.1.67 | - | 12728269
Phosphatidylinositol 4-Phosphate 5-Kinase, Nuclear | Adenosine Triphosphate + 1-Phosphatidyl-1D-Myo-Inositol 4-Phosphate -> Proton + Adenosine Diphosphate + Phosphatidylinositol 4,5-Bisphosphate | nucleus | 2.7.1.68 | - | 12728269
Phosphatidylinositol-4, 5-Bisphosphate 5-Phosphatase, Nuclear | Water + Phosphatidylinositol 4,5-Bisphosphate -> 1-Phosphatidyl-1D-Myo-Inositol 4-Phosphate + Orthophosphate | nucleus | 3.1.3.36 | - | 12728269
Phosphatidylinositol 4-Phosphate Phospholipase C, Nucleus | Water + 1-Phosphatidyl-1D-Myo-Inositol 4-Phosphate -> Proton + Diglyceride + (1R,2R,3R,4R,5R,6S)-2,3,5,6-Tetrahydroxy-4-(Phosphonatooxy)Cyclohexyl Phosphate | nucleus | - | PLCB1 or PLCB1 | 10760467, 11118617, 12213492
Phosphatidylinositol 4, 5-Bisphosphate Phospholipase C, Nucleus | Water + Phosphatidylinositol 4,5-Bisphosphate -> Proton + Diglyceride + 1D-Myo-Inositol 1,4,5-Trisphosphate | nucleus | 3.1.4.11 | PLCB1 or PLCB1 | 10760467, 11118617, 12213492, 12728269
Phosphatidylinositol 5-Kinase, Nuclear | Adenosine Triphosphate + 1-Phosphatidyl-1D-Myo-Inositol -> Proton + Adenosine Diphosphate + 1-Phosphatidyl-1D-Myo-Inositol 5-Phosphate | nucleus | 2.7.1.68 | - | 12728269
Phosphatidylinositol-5-Phosphate 4-Kinase, Nuclear | Adenosine Triphosphate + 1-Phosphatidyl-1D-Myo-Inositol 5-Phosphate -> Proton + Adenosine Diphosphate + Phosphatidylinositol 4,5-Bisphosphate | nucleus | 2.7.1.149 | - | 12728269
Phosphatidylinositol Phospholipase C, Nucleus | Water + 1-Phosphatidyl-1D-Myo-Inositol -> Proton + Diglyceride + 1D-Myo-Inositol 1-Phosphate | nucleus | 3.1.4.3 | PLCB1 or PLCB1 | 10760467, 11118617, 12213492
Phosphatidylinositol-3, 4, 5-Trisphosphate 3-Phosphatase | Water + 1-Phosphatidyl-1D-Myo-Inositol 5-Phosphate -> Orthophosphate + 1-Phosphatidyl-1D-Myo-Inositol | Golgi | 3.1.3.67 | TPTE2 or PTEN | 7556092, 9367831
1-Phosphatidylinositol-4-Phosphate 5-Kinase | Adenosine Triphosphate + 1-Phosphatidyl-1D-Myo-Inositol -> Proton + Adenosine Diphosphate + 1-Phosphatidyl-1D-Myo-Inositol 5-Phosphate | Golgi | 2.7.1.68 | PIP5K1B or PIP5K1A or PIP5KL1 or PIP5K1C | 9211928, 10231032, 11493657, 10358929
Phosphatidylinositol 3-Kinase | Adenosine Triphosphate + 1-Phosphatidyl-1D-Myo-Inositol 5-Phosphate -> Proton + Adenosine Diphosphate + 1-Phosphatidyl-1D-Myo-Inositol 3,5-Bisphosphate | Golgi | 2.7.1.137 | PIK3C3 | 9211928, 9043658, 11493657, 10358929

Genes: MIOX, IPMK, INPP5D, SYNJ1, INPPL1, INPP5J, INPP5B, INPP5E, INPP5A, INPP1, ITPKA, ITPKC, ITPKB, ISYNA1, INPP4A, INPP4B, PTEN, SYNJ2, PIP5K1A, PIP5K1C, PIP5K1B, PI4K2A, PI4KA, PI4KB, PIK3CB, PIK3R1, PIK3CD, PIK3R3, PIK3R2, PIK3CA, HCST, PIK3CG, PIK3R5, OCRL, PLCB1, PLCG2, PLCH2, PLCD3, PLCZ1, PLCD4, PLCB2, PLCG1, PLCE1, PLCD1, PLCB4, PLCB3, PLCL1, PLCXD2, PLCH1, PIK3C2B, PIK3C2A, PIK3C2G, PIK3C3, IP6K3, IP6K1, IP6K2, IMPA1, IMPA2, MTMR1, MTMR2, PLCL2, MTMR7, PHPT1, MTMR8, TNS2, NT5DC3, FIG4, PLPPR5, NT5C, SGPP1, CTDSPL2, PTPRQ, MTMR6, DUSP11, PTPDC1, PLPP7, SGPP2, MTMR14, PMPCA, INPP5F, NT5M, PLPP6, SACM1L, MDP1, TPTE2, MINPP1, ITPK1, PIP5KL1, PIGQ, PIGH, PIGC, PYURF, PIGA, PIGP, PIGY, PIGL, PIGW, GPLD1, PPIP5K2, PPIP5K1, POMT2, POMT1, PIGF, PIGG, PIGN